2,3-dihydroxybenzoate biosynthesis in an organism or community that the file does not name
Subsystem of 1_base (AuReMe/MeneVal), a genome-scale metabolic model of an organism or community that the file does not name. It holds 3 reactions and 7 genes.

- chorismate <=> isochorismate in the cytosol. Menaquinone-specific isochorismate synthase, encoded by (c2809) or (c0680).
- H2O + isochorismate => pyruvate + (2S,3S)-2,3-dihydroxy-2,3-dihydrobenzoate in the cytosol. Isochorismatase, encoded by (c0682) or (c1148) or (c1034) or (c2281).
- (2S,3S)-2,3-dihydroxy-2,3-dihydrobenzoate + NAD+ => 2,3-dihydroxybenzoate + NADH + H+ in the cytosol. 2,3-dihydro-2,3-dihydroxybenzoate dehydrogenase, encoded by c0683.

Genes: c0683, c0682, c1148, c1034, c2281, c2809, c0680